Arginine and proline metabolism in an organism or community that the file does not name
Subsystem of SRR9205703.asm1 (Gibbons-Lab/2021_microbiome_course_data), a genome-scale metabolic model of an organism or community that the file does not name. It holds 26 reactions and 21 genes.
The model file names no subsystems; reactions are grouped by the subsystem or pathway that their identifiers have in BiGG, VMH, KEGG or MetaCyc, so a group may be only a fragment of its pathway.

- 4-Aminobutanoate + 2-Oxoglutarate -> L-Glutamate + Succinic semialdehyde in the cytosol. 4-aminobutyrate transaminase (EC 2.6.1.19), encoded by k141_27_319.
- N2-Acetyl-L-ornithine + 2-Oxoglutarate <-> N-Acetyl-L-glutamate 5-semialdehyde + L-Glutamate in the cytosol. Acetylornithine transaminase (EC 2.6.1.11), encoded by k141_27_319 or k141_42_62.
- N-Acetyl-L-glutamate 5-semialdehyde + NADP+ + Phosphate <-> N-Acetyl-L-glutamyl 5-phosphate + H+ + NADPH in the cytosol. N-acetyl-g-glutamyl-phosphate reductase (EC 1.2.1.38), encoded by k141_27_347.
- ATP + L-Glutamate -> ADP + L-Glutamate 5-phosphate in the cytosol. Glutamate 5-kinase (EC 2.7.2.11), encoded by k141_12_63 or k141_12_64.
- L-Glutamate 5-phosphate + H+ + NADPH -> L-Glutamate 5-semialdehyde + NADP+ + Phosphate in the cytosol. Glutamate-5-semialdehyde dehydrogenase (EC 1.2.1.41), encoded by k141_12_63.
- L-Glutamate 5-semialdehyde -> 1-Pyrroline-5-carboxylate + H2O + H+ in the cytosol. L-glutamate 5-semialdehyde dehydratase (spontaneous), spontaneous (no gene).
- 1-Pyrroline-5-carboxylate + 2 H+ + NADPH -> NADP+ + L-Proline in the cytosol. Pyrroline-5-carboxylate reductase (EC 1.5.1.2), encoded by k141_62_167.
- Ornithine <-> Ammonium + L-Proline in the cytosol. Ornithine cyclodeaminase (EC 4.3.1.12), encoded by k141_27_339.
- 1-Pyrroline-5-carboxylate + 2 H+ + NADH -> NAD+ + L-Proline in the cytosol. Pyrroline-5-carboxylate reductase(nadh) (EC 1.5.1.2, 1.5.99.8), encoded by k141_62_167.
- 2-Oxoglutarate + Ornithine <-> L-Glutamate 5-semialdehyde + L-Glutamate in the cytosol. Ornithine transaminase (EC 2.6.1.13), encoded by k141_27_319 or k141_42_62.
- L-Glutamate 5-phosphate + H+ + NADH -> L-Glutamate 5-semialdehyde + NAD+ + Phosphate in the cytosol. Glutamate 5 semialdehyde dehydrogenase (EC 1.2.1.41), encoded by k141_12_63.
- N-Acetyl-L-glutamate + ATP -> N-Acetyl-L-glutamyl 5-phosphate + ADP in the cytosol. Acetylglutamate kinase (EC 2.7.2.8), encoded by k141_27_317.
- N2-Acetyl-L-ornithine + H2O -> Acetate + Ornithine in the cytosol. Acetylornithine deacetylase (EC 3.5.1.14, 3.5.1.16), encoded by k141_51_139.
- Carbamoyl phosphate + Ornithine <-> L-Citrulline + H+ + Phosphate in the cytosol. Ornithine carbamoyltransferase (EC 2.1.3.3), encoded by k141_27_318 or k141_2_36.
- L-Aspartate + ATP + L-Citrulline -> AMP + N(omega)-(L-Arginino)succinate + H+ + Diphosphate in the cytosol. Argininosuccinate synthase (EC 6.3.4.5), encoded by k141_27_315 or k141_27_348.
- N(omega)-(L-Arginino)succinate <-> L-Arginine + Fumarate in the cytosol. Argininosuccinate lyase (EC 4.3.2.1), encoded by k141_27_315.
- L-Arginine + H+ -> Agmatine + CO2 in the cytosol. Arginine decarboxylase (EC 4.1.1.19), encoded by k141_62_70.
- Agmatine + H2O -> Putrescine + Urea in the cytosol. Agmatinase (EC 3.5.3.11), encoded by k141_2_181.
- 2-Oxoglutarate + Putrescine -> 4-Aminobutanal + L-Glutamate in the cytosol. Putrescine Transaminase (EC 2.6.1.29, 2.6.1.82), encoded by k141_42_62.
- L-Arginine <-> D-Arginine in the cytosol. Arginine racemase, encoded by k141_63_40.
- H+ + Ornithine -> CO2 + Putrescine in the cytosol. Ornithine Decarboxylase (EC 4.1.1.17), encoded by k141_62_70.
- H2O + L-Prolinylglycine -> Glycine + L-Proline in the cytosol. Aminopeptidase (pro-gly), encoded by k141_38_59.
- 2 ATP + L-Glutamine + H2O + Bicarbonate -> 2 ADP + Carbamoyl phosphate + L-Glutamate + 2 H+ + Phosphate in the cytosol. Carbamoyl-phosphate synthase (glutamine-hydrolysing) (EC 6.3.5.5), encoded by k141_2_36 or k141_2_43 or k141_2_44 or (k141_2_43 and k141_2_44).
- L 1 Pyrroline 3 hydroxy 5 carboxylate + 2 H+ + NADPH <-> Trans 4 Hydroxy L proline + NADP+ in the cytosol. L hydroxyproline reductase  NADP (EC 1.5.1.12, 1.5.1.2), no gene assigned.
- L 1 Pyrroline 3 hydroxy 5 carboxylate + 2 H2O + NAD+ -> L erythro 4 Hydroxyglutamate + H+ + NADH in the cytosol. L-1-pyrroline-3-hydroxy-5-carboxylate dehydrogenase (EC 1.2.1.88, 1.5.1.12), no gene assigned.
- 2-Oxoglutarate + L erythro 4 Hydroxyglutamate -> 4 Hydroxy 2 oxoglutarate + L-Glutamate in the cytosol. L erythro 4 Hydroxyglutamate2 oxoglutarate aminotransferase (EC 2.6.1.23), encoded by k141_2_157 or k141_33_24.